AGORA2 Escherichia coli 88 0221: genome-scale metabolic model of Escherichia coli 88 0221 (version 2.01)
AGORA2 reconstructs the metabolism of human-associated microbes: drafts from KBase/ModelSEED refined with the DEMETER pipeline (Heinken et al. 2023, PMID 36658342).

The model has 3573 reactions, 3128 metabolites and 1361 genes. Metabolites by compartment: cytosol 2018, extracellular space 555, periplasm 555.

Subsystems (reactions, genes):
- Transport, periplasmatic: 1137, 0
- Exchange/demand reaction: 575, 112
- Glycerophospholipid metabolism: 205, 74
- Drug metabolism: 184, 5
- Fatty acid synthesis: 132, 11
- Nucleotide interconversion: 86, 71
- Arginine and proline metabolism: 43, 73
- Cell wall biosynthesis: 39, 36
- Reactions with no subsystem: 39, 21
- Glycolysis/gluconeogenesis: 37, 63
- Xenobiotics metabolism: 37, 40
- Pyruvate metabolism: 34, 65
- Phenylalanine metabolism: 33, 36
- Valine, leucine, and isoleucine metabolism: 32, 35
- Fructose and mannose metabolism: 32, 58
- Methionine and cysteine metabolism: 30, 42
- Lipopolysaccharide biosynthesis: 30, 33
- Folate metabolism: 29, 32
- Ubiquinone and other terpenoid-quinone biosynthesis: 28, 18
- Pentose phosphate pathway: 27, 36
- Pentose and glucuronate interconversions: 27, 43
- Starch and sucrose metabolism: 27, 28
- Citric acid cycle: 24, 37
- Flavonoid, isoflavonoid, and polyphenol metabolism: 24, 20
- Pyrimidine synthesis: 23, 22
- Lysine metabolism: 21, 23
- Fatty acid oxidation: 21, 18
- Vitamin B12 metabolism: 21, 16
- Glycine, serine, alanine, and threonine metabolism: 21, 32
- NAD metabolism: 20, 26
- Terpenoid backbone biosynthesis: 20, 17
- Biotin metabolism: 19, 13
- Propanoate metabolism: 18, 32
- Tryptophan metabolism: 18, 24
- Aminosugar metabolism: 18, 29
- Peptide metabolism: 18, 11
- Purine catabolism: 17, 25
- Histidine metabolism: 17, 21
- Pyrimidine catabolism: 16, 18
- Glyoxylate and dicarboxylate metabolism: 16, 34
- Miscellaneous: 16, 27
- Vitamin B6 metabolism: 15, 21
- Vitamin B2 metabolism: 15, 18
- Thiamine metabolism: 15, 22
- Galactose metabolism: 15, 21
- Alanine and aspartate metabolism: 14, 19
- CoA synthesis: 13, 11
- Purine synthesis: 13, 13
- Sphingolipid metabolism: 13, 8
- Glutathione metabolism: 12, 24
- Sulfur metabolism: 12, 21
- Inositol phosphate metabolism: 11, 10
- Glutamate metabolism: 10, 20
- Tyrosine metabolism: 9, 15
- Urea cycle: 9, 20
- Heme synthesis: 9, 11
- Ascorbate and aldarate metabolism: 8, 13
- Butanoate metabolism: 8, 7
- Beta-alanine metabolism: 8, 18
- N-glycan degradation: 8, 9
- Nitrogen metabolism: 7, 6
- Bile acid metabolism: 6, 2
- Plant polysaccharide degradation: 6, 5
- Nucleotide sugar metabolism: 6, 10
- Others: 6, 8
- Methane metabolism: 5, 6
- Cholesterol metabolism: 5, 6
- O-glycan degradation: 5, 3
- Naphthalene degradation: 5, 3
- Unassigned: 5, 8
- Aminobenzoate degradation: 4, 7
- Nucleotide salvage pathway: 4, 6
- Phenylpropanoid biosynthesis: 4, 2
- Squalene and cholesterol synthesis: 4, 7
- Geraniol degradation: 4, 8
- Vitamin A metabolism: 4, 9
- Fluorobenzoate degradation: 3, 1
- Benzoate degradation: 3, 2
- Tetrahydrobiopterin metabolism: 3, 2
- Primary amine metabolism: 3, 3
- Fatty acid biosynthesis: 3, 2
- Taurine and hypotaurine metabolism: 3, 8
- ROS detoxification: 3, 11
- Polycyclic aromatic hydrocarbon degradation: 2, 1
- Zeatin biosynthesis: 2, 2
- Toluene degradation: 2, 3
- Atrazine degradation: 2, 2
- Oxidative phosphorylation: 2, 3
- Steroid metabolism: 2, 4
- Biosynthesis of siderophore group nonribosomal peptides: 2, 3
- Polyketide sugar unit biosynthesis: 2, 2
- Diterpenoid biosynthesis: 2, 1
- tRNA Charging: 2, 3
- Bile acid synthesis: 2, 7
- Histone phosphorylation: 2, 5
- Limonene and pinene degradation: 2, 2
- CoA catabolism: 2, 3
- Isoquinoline alkaloid biosynthesis: 2, 3
- Selenoamino acid metabolism: 2, 4
- Carbon fixation pathways in prokaryotes: 1, 4
- Glycine, serine and threonine metabolism: 1, 1
- Transport, extracellular: 1, 0
- C5-branched dibasic acid metabolism: 1, 2
- Nicotine degradation: 1, 1
- Heparan sulfate degradation: 1, 2
- Glycosphingolipid metabolism: 1, 2
- Arachidonic acid metabolism: 1, 2
- D-Arginine and D-ornithine metabolism: 1, 2
- Cyanoamino acid metabolism: 1, 2
- Lipoate metabolism: 1, 1
- Carbon fixation in photosynthetic organisms: 1, 1